Galactose metabolism in Escherichia coli O157 H7 str TW14588
Subsystem of AGORA2 Escherichia coli O157 H7 str TW14588, a genome-scale metabolic model of Escherichia coli O157 H7 str TW14588, version 2.01. It holds 8 reactions and 9 genes.

1. Galactitol-1-phosphate dehydrogenase, EC 1.1.1.251
   Galactitol 1-phosphate + NAD+ <=> H+ + NADH + D-Tagatose 6-phosphate  (cytosol)
   Genes: ESCCO14588_RS08170

2. b-galactosidase, EC 3.2.1.23
   H2O + Lactose => D-Galactose + D-glucose  (cytosol)
   Genes: ESCCO14588_RS22295

3. Galactokinase, EC 2.7.1.6
   ATP + D-Galactose => ADP + D-galactopyranose 1-phosphate + H+  (cytosol)
   Genes: ESCCO14588_RS24510

4. Galactose-1-Phosphate Uridylyltransferase, EC 2.7.7.10, 2.7.7.64
   D-galactopyranose 1-phosphate + H+ + UTP <=> Diphosphate + UDP-D-galactose(2-)  (cytosol)
   Genes: ESCCO14588_RS24515

5. UDPglucose 4-Epimerase, EC 5.1.3.2
   UDPglucose <=> UDP-D-galactose(2-)  (cytosol)
   Genes: ESCCO14588_RS07955 or ESCCO14588_RS24520

6. UDPglucose-Hexose-1-Phosphate Uridylyltransferase, EC 2.7.7.12
   D-galactopyranose 1-phosphate + UDPglucose <=> D-Glucose 1-phosphate + UDP-D-galactose(2-)  (cytosol)

7. UTP-Glucose-1-Phosphate Uridylyltransferase, EC 2.7.7.9
   D-Glucose 1-phosphate + H+ + UTP <=> Diphosphate + UDPglucose  (cytosol)
   Genes: ESCCO14588_RS07950 or ESCCO14588_RS02900

8. Tagatose-bisphosphate aldolase, EC 4.1.2.40
   D-Tagatose 1,6-biphosphate <=> Dihydroxyacetone phosphate + Glyceraldehyde 3-phosphate  (cytosol)
   Genes: ESCCO14588_RS13880